One subsystem of bin66.mdl (vicru93/Community-scale-metabolic-modelling-in-AD), a genome-scale metabolic model of an organism or community that the file does not name: 4 reactions and 2 genes.
The model file names no subsystems; reactions are grouped by the subsystem or pathway that their identifiers have in BiGG, VMH, KEGG or MetaCyc, so a group may be only a fragment of its pathway.

1. iron (II) transport via diffusion (extracellular to periplasm)
   Fe2+ [cytosol] <=> Fe2+ [extracellular space]
   Genes: bin66.fa_assembly.RAST.CDS.847_mRNA and bin66.fa_assembly.RAST.CDS.847

2. pyruvate reversible transport via proton symport
   Pyruvate [extracellular space] + H+ [extracellular space] <=> Pyruvate [cytosol] + H+ [cytosol]

3. O2 transport via diffusion
   O2 [extracellular space] => O2 [cytosol]

4. acetaldehyde transport via diffusion (extracellular to periplasm)
   Acetaldehyde [cytosol] <=> Acetaldehyde [extracellular space]

Subsystem: Transport, Mitochondrial